One subsystem of AGORA2 Clostridioides difficile ATCC 9689, a genome-scale metabolic model of Clostridioides difficile ATCC 9689, version 2.01: 175 reactions and 52 genes (part 2 of 2).

88. isotetradecanoyl-CDPdiacylglycerolsn-glycerol-3-phosphate 3-phosphatidyltransferase, EC 2.7.8.5
   CDP-1,2-diisotetradecanoylglycerol (12-methyl-tridecanoyl, iso-C14) + Glycerol 3-phosphate -> CMP + proton + Phosphatidylglycerophosphate (12-methyltridecanoyl, iso-C14)  (cytosol)
   Genes: M018_RS0109430 or WP_009889106.1

89. isotetradecanoyl-Phosphatidylglycerophosphate phosphohydrolase, EC 3.1.3.27
   Water + Phosphatidylglycerophosphate (12-methyltridecanoyl, iso-C14) -> Phosphatidylglycerol (12-methyltridecanoyl, iso-C14) + hydrogenphosphate  (cytosol)
   Genes: M018_RS0103205

90. isopentadecanoyl-glycerol-3-phosphate O-acyltransferase, EC 2.3.1.15
   Glycerol 3-phosphate + proton + fa3coa,Iso-C15:0 CoA Isopentadecanoyl-CoA -> 1-isopentadecanoyl-sn-glycerol 3-phosphate (13-methyl-tetradecanoyl, iso-C15) + Coenzyme A  (cytosol)
   Genes: plsY [WP_003426957.1] or (M018_RS0102910 and M018_RS0107590)

91. isopentadecanoyl-1-acylglycerol-3-phosphate O-acyltransferase, EC 2.3.1.51
   1-isopentadecanoyl-sn-glycerol 3-phosphate (13-methyl-tetradecanoyl, iso-C15) + fa3coa,Iso-C15:0 CoA Isopentadecanoyl-CoA -> Coenzyme A + proton + 1,2-diisopentadecanoyl-sn-glycerol 3-phosphate (13-methyl-tetradecanoyl, iso-C15)  (cytosol)
   Genes: WP_009896862.1 or M018_RS0106230 or KNZ77_RS08985 [WP_003439452.1] or M018_RS0106935

92. isopentadecanoyl-phosphatidate cytidylyltransferase, EC 2.7.7.41
   CTP + proton + 1,2-diisopentadecanoyl-sn-glycerol 3-phosphate (13-methyl-tetradecanoyl, iso-C15) -> CDP-1,2-diisopentadecanoylglycerol (13-methyl-tetradecanoyl, iso-C15) + Diphosphate  (cytosol)
   Genes: KNZ77_RS10455 [WP_003434000.1] or M018_RS0100285

93. isopentadecanoyl-CDPdiacylglycerolsn-glycerol-3-phosphate 3-phosphatidyltransferase, EC 2.7.8.5
   CDP-1,2-diisopentadecanoylglycerol (13-methyl-tetradecanoyl, iso-C15) + Glycerol 3-phosphate -> CMP + proton + Phosphatidylglycerophosphate (13-methyltetradecanoyl, iso-C15)  (cytosol)
   Genes: WP_009889106.1 or M018_RS0109430

94. isopentadecanoyl-Phosphatidylglycerophosphate phosphohydrolase, EC 3.1.3.27
   Water + Phosphatidylglycerophosphate (13-methyltetradecanoyl, iso-C15) -> Phosphatidylglycerol (13-methyltetradecanoyl, iso-C15) + hydrogenphosphate  (cytosol)
   Genes: M018_RS0103205

95. isohexadecanoyl-glycerol-3-phosphate O-acyltransferase, EC 2.3.1.15
   Glycerol 3-phosphate + proton + fa6coa,Iso-C16:0 CoA Isohexadecanoyl-CoA -> 1-isohexadecanoyl-sn-glycerol 3-phosphate (14-methyl-pentadecanoyl, iso-C16) + Coenzyme A  (cytosol)
   Genes: plsY [WP_003426957.1] or (M018_RS0107590 and M018_RS0102910)

96. isohexadecanoyl-1-acylglycerol-3-phosphate O-acyltransferase, EC 2.3.1.51
   1-isohexadecanoyl-sn-glycerol 3-phosphate (14-methyl-pentadecanoyl, iso-C16) + fa6coa,Iso-C16:0 CoA Isohexadecanoyl-CoA -> Coenzyme A + proton + 1,2-diisohexadecanoyl-sn-glycerol 3-phosphate (14-methyl-pentadecanoyl, iso-C16)  (cytosol)
   Genes: KNZ77_RS08985 [WP_003439452.1] or M018_RS0106935 or M018_RS0106230 or WP_009896862.1

97. isohexadecanoyl-phosphatidate cytidylyltransferase, EC 2.7.7.41
   CTP + proton + 1,2-diisohexadecanoyl-sn-glycerol 3-phosphate (14-methyl-pentadecanoyl, iso-C16) -> CDP-1,2-diisohexadecanoylglycerol (14-methyl-pentadecanoyl, iso-C16) + Diphosphate  (cytosol)
   Genes: M018_RS0100285 or KNZ77_RS10455 [WP_003434000.1]

98. isohexadecanoyl-CDPdiacylglycerolsn-glycerol-3-phosphate 3-phosphatidyltransferase, EC 2.7.8.5
   CDP-1,2-diisohexadecanoylglycerol (14-methyl-pentadecanoyl, iso-C16) + Glycerol 3-phosphate -> CMP + proton + Phosphatidylglycerophosphate (14-methylpentadecanoyl, iso-C16)  (cytosol)
   Genes: WP_009889106.1 or M018_RS0109430

99. isohexadecanoyl-Phosphatidylglycerophosphate phosphohydrolase, EC 3.1.3.27
   Water + Phosphatidylglycerophosphate (14-methylpentadecanoyl, iso-C16) -> Phosphatidylglycerol (14-methylpentadecanoyl, iso-C16) + hydrogenphosphate  (cytosol)
   Genes: M018_RS0103205

100. isoheptadecanoyl-glycerol-3-phosphate O-acyltransferase, EC 2.3.1.15
   Glycerol 3-phosphate + fa11coa, Iso-C17:0 CoA Isoheptadecanoyl-CoA -> 1-isoheptadecanoyl-sn-glycerol 3-phosphate (15-methyl-hexadecanoyl, iso-C17) + Coenzyme A  (cytosol)
   Genes: plsY [WP_003426957.1] or (M018_RS0107590 and M018_RS0102910)

101. isoheptadecanoyl-1-acylglycerol-3-phosphate O-acyltransferase, EC 2.3.1.51
   1-isoheptadecanoyl-sn-glycerol 3-phosphate (15-methyl-hexadecanoyl, iso-C17) + fa11coa, Iso-C17:0 CoA Isoheptadecanoyl-CoA -> Coenzyme A + 1,2-diisoheptadecanoyl-sn-glycerol 3-phosphate (15-methyl-hexadecanoyl, iso-C17)  (cytosol)
   Genes: M018_RS0106230 or WP_009896862.1 or M018_RS0106935 or KNZ77_RS08985 [WP_003439452.1]

102. isoheptadecanoyl-phosphatidate cytidylyltransferase, EC 2.7.7.41
   CTP + proton + 1,2-diisoheptadecanoyl-sn-glycerol 3-phosphate (15-methyl-hexadecanoyl, iso-C17) -> CDP-1,2-diisoheptadecanoylglycerol (15-methyl-hexadecanoyl, iso-C17) + Diphosphate  (cytosol)
   Genes: M018_RS0100285 or KNZ77_RS10455 [WP_003434000.1]

103. isoheptadecanoyl-CDPdiacylglycerolsn-glycerol-3-phosphate 3-phosphatidyltransferase, EC 2.7.8.5
   CDP-1,2-diisoheptadecanoylglycerol (15-methyl-hexadecanoyl, iso-C17) + Glycerol 3-phosphate -> CMP + proton + Phosphatidylglycerophosphate (15-methyl-hexadecanoyl, iso-C17)  (cytosol)
   Genes: WP_009889106.1 or M018_RS0109430

104. isoheptadecanoyl-Phosphatidylglycerophosphate phosphohydrolase, EC 3.1.3.27
   Water + Phosphatidylglycerophosphate (15-methyl-hexadecanoyl, iso-C17) -> Phosphatidylglycerol (15-methyl-hexadecanoyl, iso-C17) + hydrogenphosphate  (cytosol)
   Genes: M018_RS0103205

105. isoheptadecanoyl-CDPdiacylglycerol-serine O-phosphatidyltransferase, EC 2.7.8.8
   CDP-1,2-diisoheptadecanoylglycerol (15-methyl-hexadecanoyl, iso-C17) + L-serine -> CMP + proton + Phosphatidylserine (15-methyl-hexadecanoyl, iso-C17)  (cytosol)

106. isoheptadecanoyl-phosphatidylserine decarboxylase, EC 4.1.1.65
   proton + Phosphatidylserine (15-methyl-hexadecanoyl, iso-C17) -> Carbon dioxide + Phosphatidylethanolamine (15-methyl-hexadecanoyl, iso-C17)  (cytosol)

107. glycerol-3-phosphate cytidylyltransferase, EC 2.7.7.39
   CTP + Glycerol 3-phosphate + proton -> CDPglycerol + Diphosphate  (cytosol)

108. Glycerol-3-Phosphate Dehydrogenase (NAD), EC 1.1.1.94
   Glycerol 3-phosphate + Nicotinamide adenine dinucleotide <-> Dihydroxyacetone phosphate + proton + Nicotinamide adenine dinucleotide - reduced  (cytosol)
   Genes: M018_RS0102905 or M018_RS0102905

109. Acyl-CoA:glycerone-phosphate O-acyltransferase
   Acyl coenzyme A + Dihydroxyacetone phosphate <-> 1-acylglycerone 3-phosphate(2-) + Coenzyme A + proton  (cytosol)
   Genes: KNZ77_RS09025 [WP_003439436.1] or M018_RS0106190

110. glycerol-3-phosphate dehydrogenase (NADP), EC 1.1.1.94
   Glycerol 3-phosphate + Nicotinamide adenine dinucleotide phosphate -> Dihydroxyacetone phosphate + proton + Nicotinamide adenine dinucleotide phosphate - reduced  (cytosol)
   Genes: M018_RS0102905 or M018_RS0102905

111. glycerol-3-phosphate dehydrogenase (ubiquinone-8), EC 1.1.99.5
   Glycerol 3-phosphate + Ubiquinone-8 -> Dihydroxyacetone phosphate + Ubiquinol-8  (cytosol)
   Genes: WP_009897815.1

112. glycerol 3 phosphate dehydrogenase FAD irreversible
   Flavin adenine dinucleotide oxidized + Glycerol 3-phosphate -> Dihydroxyacetone phosphate + Flavin adenine dinucleotide reduced  (cytosol)
   Genes: WP_009897815.1

113. anteisopentadecanoyl-UDP-glucosyltransferase (monoglucosyl)
   1,2-Dianteisopentadecanoyl-sn-glycerol + UDPglucose <-> proton + Monoglucosyl-1,2 dianteisopentadecanoylglycerol + UDP  (cytosol)
   Genes: M018_RS0105040

114. anteisopentadecanoyl-UDP-glucosyltransferase (diglucosyl)
   Monoglucosyl-1,2 dianteisopentadecanoylglycerol + UDPglucose <-> Diglucosyl-1,2 dianteisopentadecanoylglycerol + proton + UDP  (cytosol)
   Genes: M018_RS0105040

115. Choline Phosphate Cytididyltransferase, EC 2.7.7.15
   choline phosphate(1-) + CTP + proton -> CDPcholine + Diphosphate  (cytosol)
   Genes: WP_032509183.1

116. CDPcholine:1-alkenyl-2-acylglycerol cholinephosphotransferase
   1-Alkenyl-2-acylglycerol + CDPcholine <-> Choline plasmalogen + CMP + proton  (cytosol)
   Genes: cobS [WP_003437766.1]

117. Choline-Phosphate Cytidylyltransferase, EC 2.7.7.15
   CTP + proton + N-Trimethyl-2-aminoethylphosphonate -> CMP-N-trimethyl-2-aminoethylphosphonate + Diphosphate  (cytosol)
   Genes: WP_032509183.1

118. diacylglycerol kinase (n-C12:0), EC 2.7.1.107
   1,2-Diacyl-sn-glycerol (didodecanoyl, n-C12:0) + ATP -> ADP + proton + 1,2-didodecanoyl-sn-glycerol 3-phosphate  (cytosol)
   Genes: KNZ77_RS11990 [WP_003416641.1] or M018_RS0101895

119. diacylglycerol kinase (n-C14:0), EC 2.7.1.107
   1,2-Diacyl-sn-glycerol (ditetradecanoyl, n-C14:0) + ATP -> ADP + proton + 1,2-ditetradecanoyl-sn-glycerol 3-phosphate  (cytosol)
   Genes: KNZ77_RS11990 [WP_003416641.1] or M018_RS0101895

120. diacylglycerol kinase (n-C14:1), EC 2.7.1.107
   1,2-Diacyl-sn-glycerol (ditetradec-7-enoyl, n-C14:1) + ATP -> ADP + proton + 1,2-ditetradec-7-enoyl-sn-glycerol 3-phosphate  (cytosol)
   Genes: M018_RS0101895 or KNZ77_RS11990 [WP_003416641.1]

121. diacylglycerol kinase (n-C16:0), EC 2.7.1.107
   1,2-Diacyl-sn-glycerol (dihexadecanoyl, n-C16:0) + ATP -> ADP + proton + 1,2-dihexadecanoyl-sn-glycerol 3-phosphate  (cytosol)
   Genes: KNZ77_RS11990 [WP_003416641.1] or M018_RS0101895

122. diacylglycerol kinase (n-C16:1), EC 2.7.1.107
   1,2-Diacyl-sn-glycerol (dihexadec-9-enoyl, n-C16:1) + ATP -> ADP + proton + 1,2-dihexadec-9-enoyl-sn-glycerol 3-phosphate  (cytosol)
   Genes: KNZ77_RS11990 [WP_003416641.1] or M018_RS0101895

123. diacylglycerol kinase (n-C18:0), EC 2.7.1.107
   1,2-Diacyl-sn-glycerol (dioctadecanoyl, n-C18:0) + ATP -> ADP + proton + 1,2-dioctadecanoyl-sn-glycerol 3-phosphate  (cytosol)
   Genes: M018_RS0101895 or KNZ77_RS11990 [WP_003416641.1]

124. diacylglycerol kinase (n-C18:1), EC 2.7.1.107
   1,2-Diacyl-sn-glycerol (dioctadec-11-enoyl, n-C18:1) + ATP -> ADP + proton + 1,2-dioctadec-11-enoyl-sn-glycerol 3-phosphate  (cytosol)
   Genes: M018_RS0101895 or KNZ77_RS11990 [WP_003416641.1]

125. Ethanolamine-Phosphate Cytidylyltransferase, EC 2.7.7.14
   (2-Aminoethyl)phosphonate + CTP + proton -> CMP-2-aminoethylphosphonate + Diphosphate  (cytosol)
   Genes: M018_RS0102335

126. Glycerophosphodiester Phosphodiesterase (Glycerophosphocholine), EC 3.1.4.2, 3.1.4.46
   sn-Glycero-3-phosphocholine + Water -> Choline + Glycerol 3-phosphate + proton  (cytosol)
   Genes: M018_RS0109800 or WP_009896309.1 or WP_009896811.1 or M018_RS0108495

127. Choline dehydrogenase (NADP)
   Choline + Nicotinamide adenine dinucleotide phosphate <-> betaine aldehyde + proton + Nicotinamide adenine dinucleotide phosphate - reduced  (cytosol)
   Genes: KNZ77_RS15350 [WP_009898200.1] or M018_RS0101370 or KNZ77_RS09250 [WP_009897050.1] or M018_RS0119945 or M018_RS0104125 or WP_009898196.1 or M018_RS0119430 or WP_009895359.1 or M018_RS0103925 or M018_RS0103375

128. anteisoheptadecanoyl-Diacylglycerol kinase, EC 2.7.1.107
   1,2-Dianteisoheptadecanoyl-sn-glycerol + ATP -> ADP + proton + 1,2-dianteisoheptadecanoyl-sn-glycerol 3-phosphate (14-methyl-hexadecanoyl, anteiso-C17)  (cytosol)
   Genes: M018_RS0101895 or KNZ77_RS11990 [WP_003416641.1]

129. anteisopentadecanoyl-Diacylglycerol kinase, EC 2.7.1.107
   1,2-Dianteisopentadecanoyl-sn-glycerol + ATP -> ADP + proton + 1,2-dianteisopentadecanoyl-sn-glycerol 3-phosphate (12-methyl-tetradecanoyl, anteiso-C15)  (cytosol)
   Genes: KNZ77_RS11990 [WP_003416641.1] or M018_RS0101895

130. isoheptadecanoyl-Diacylglycerol kinase, EC 2.7.1.107
   1,2-Diisoheptadecanoyl-sn-glycerol + ATP -> ADP + proton + 1,2-diisoheptadecanoyl-sn-glycerol 3-phosphate (15-methyl-hexadecanoyl, iso-C17)  (cytosol)
   Genes: KNZ77_RS11990 [WP_003416641.1] or M018_RS0101895

131. isohexadecanoyl-Diacylglycerol kinase, EC 2.7.1.107
   1,2-Diisohexadecanoyl-sn-glycerol + ATP -> ADP + proton + 1,2-diisohexadecanoyl-sn-glycerol 3-phosphate (14-methyl-pentadecanoyl, iso-C16)  (cytosol)
   Genes: M018_RS0101895 or KNZ77_RS11990 [WP_003416641.1]

132. isopentadecanoyl-Diacylglycerol kinase, EC 2.7.1.107
   1,2-Diisopentadecanoyl-sn-glycerol + ATP -> ADP + proton + 1,2-diisopentadecanoyl-sn-glycerol 3-phosphate (13-methyl-tetradecanoyl, iso-C15)  (cytosol)
   Genes: KNZ77_RS11990 [WP_003416641.1] or M018_RS0101895

133. isotetradecanoyl-Diacylglycerol kinase, EC 2.7.1.107
   1,2-Diisotetradecanoyl-sn-glycerol + ATP -> ADP + proton + 1,2-diisotetradecanoyl-sn-glycerol 3-phosphate (12-methyl-tridecanoyl, iso-C14)  (cytosol)
   Genes: KNZ77_RS11990 [WP_003416641.1] or M018_RS0101895

134. Lysolecithin 2,3-acylmutase
   2-Acyl-Sn-Glycero-3-Phosphocholine <-> lysophosphatidylcholine  (cytosol)
   Genes: M018_RS0111145 or WP_009895204.1

135. Lysophospholipase L1 (2-acylglycerophosphoethanolamine, n-C12:0), EC 3.1.1.5
   1-Acyl-sn-glycero-3-phosphoethanolamine (n-C12:0) + Water -> laurate + sn-Glycero-3-phosphoethanolamine + proton  (cytosol)
   Genes: M018_RS0113100 or M018_RS0108985

136. Glycerophosphodiester phosphodiesterase (Glycerophosphoethanolamine), EC 3.1.4.46
   sn-Glycero-3-phosphoethanolamine + Water -> Ethanolamine + Glycerol 3-phosphate + proton  (cytosol)
   Genes: M018_RS0108495 or WP_009896811.1 or WP_009896309.1 or M018_RS0109800

137. Lysophospholipase L1 (2-acylglycerophosphoethanolamine, n-C14:0), EC 3.1.1.5
   1-Acyl-sn-glycero-3-phosphoethanolamine (n-C14:0) + Water -> sn-Glycero-3-phosphoethanolamine + proton + tetradecanoate (n-C14:0)  (cytosol)
   Genes: M018_RS0113100 or M018_RS0108985

138. Lysophospholipase L1 (2-acylglycerophosphoethanolamine, n-C14:1), EC 3.1.1.5
   1-Acyl-sn-glycero-3-phosphoethanolamine (n-C14:1) + Water -> sn-Glycero-3-phosphoethanolamine + proton + tetradecenoate (n-C14:1)  (cytosol)
   Genes: M018_RS0113100 or M018_RS0108985

139. Lysophospholipase L1 (2-acylglycerophosphoethanolamine, n-C16:0), EC 3.1.1.5
   1-Acyl-sn-glycero-3-phosphoethanolamine (n-C16:0) + Water -> sn-Glycero-3-phosphoethanolamine + proton + Hexadecanoate (n-C16:0)  (cytosol)
   Genes: M018_RS0113100 or M018_RS0108985

140. Lysophospholipase L1 (2-acylglycerophosphoethanolamine, n-C16:1), EC 3.1.1.5
   1-Acyl-sn-glycero-3-phosphoethanolamine (n-C16:1) + Water -> sn-Glycero-3-phosphoethanolamine + proton + Hexadecenoate (n-C16:1)  (cytosol)
   Genes: M018_RS0113100 or M018_RS0108985

141. Lysophospholipase L1 (2-acylglycerophosphoethanolamine, n-C18:0), EC 3.1.1.5
   1-Acyl-sn-glycero-3-phosphoethanolamine (n-C18:0) + Water -> sn-Glycero-3-phosphoethanolamine + proton + octadecanoate (n-C18:0)  (cytosol)
   Genes: M018_RS0113100 or M018_RS0108985

142. Lysophospholipase L1 (2-acylglycerophosphoethanolamine, n-C18:1), EC 3.1.1.5
   1-Acyl-sn-glycero-3-phosphoethanolamine (n-C18:1) + Water -> sn-Glycero-3-phosphoethanolamine + proton + octadecenoate (n-C18:1)  (cytosol)
   Genes: M018_RS0113100 or M018_RS0108985

143. Lysophospholipase L1 (2-acylglycerophosphoglycerol, n-C12:0), EC 3.1.1.5
   1-Acyl-sn-glycero-3-phosphoglycerol (n-C12:0) + Water -> laurate + Glycerophosphoglycerol + proton  (cytosol)
   Genes: M018_RS0113100 or M018_RS0108985

144. Glycerophosphodiester phosphodiesterase (Glycerophosphoglycerol), EC 3.1.4.46
   Glycerophosphoglycerol + Water -> Glycerol 3-phosphate + Glycerol + proton  (cytosol)
   Genes: WP_009896811.1 or M018_RS0108495 or M018_RS0109800 or WP_009896309.1

145. Lysophospholipase L1 (2-acylglycerophosphoglycerol, n-C14:0), EC 3.1.1.5
   1-Acyl-sn-glycero-3-phosphoglycerol (n-C14:0) + Water -> Glycerophosphoglycerol + proton + tetradecanoate (n-C14:0)  (cytosol)
   Genes: M018_RS0113100 or M018_RS0108985

146. Lysophospholipase L1 (2-acylglycerophosphoglycerol, n-C14:1), EC 3.1.1.5
   1-Acyl-sn-glycero-3-phosphoglycerol (n-C14:1) + Water -> Glycerophosphoglycerol + proton + tetradecenoate (n-C14:1)  (cytosol)
   Genes: M018_RS0113100 or M018_RS0108985

147. Lysophospholipase L1 (2-acylglycerophosphoglycerol, n-C16:0), EC 3.1.1.5
   1-Acyl-sn-glycero-3-phosphoglycerol (n-C16:0) + Water -> Glycerophosphoglycerol + proton + Hexadecanoate (n-C16:0)  (cytosol)
   Genes: M018_RS0113100 or M018_RS0108985

148. Lysophospholipase L1 (2-acylglycerophosphoglycerol, n-C16:1), EC 3.1.1.5
   1-Acyl-sn-glycero-3-phosphoglycerol (n-C16:1) + Water -> Glycerophosphoglycerol + proton + Hexadecenoate (n-C16:1)  (cytosol)
   Genes: M018_RS0113100 or M018_RS0108985

149. Lysophospholipase L1 (2-acylglycerophosphoglycerol, n-C18:0), EC 3.1.1.5
   1-Acyl-sn-glycero-3-phosphoglycerol (n-C18:0) + Water -> Glycerophosphoglycerol + proton + octadecanoate (n-C18:0)  (cytosol)
   Genes: M018_RS0113100 or M018_RS0108985

150. Lysophospholipase L1 (2-acylglycerophosphoglycerol, n-C18:1), EC 3.1.1.5
   1-Acyl-sn-glycero-3-phosphoglycerol (n-C18:1) + Water -> Glycerophosphoglycerol + proton + octadecenoate (n-C18:1)  (cytosol)
   Genes: M018_RS0113100 or M018_RS0108985

151. Lysophospholipase L2 (2-acylglycerophosphotidate, n-C12:0), EC 3.1.1.5
   2-dodecanoyl-sn-glycerol 3-phosphate + Water -> laurate + Glycerol 3-phosphate + 2 proton  (cytosol)
   Genes: M018_RS0113100 or M018_RS0108985

152. Lysophospholipase L2 (2-acylglycerophosphotidate, n-C14:0), EC 3.1.1.5
   2-tetradecanoyl-sn-glycerol 3-phosphate + Water -> Glycerol 3-phosphate + 2 proton + tetradecanoate (n-C14:0)  (cytosol)
   Genes: M018_RS0113100 or M018_RS0108985

153. Lysophospholipase L2 (2-acylglycerophosphotidate, n-C14:1), EC 3.1.1.5
   2-tetradec-7-enoyl-sn-glycerol 3-phosphate + Water -> Glycerol 3-phosphate + 2 proton + tetradecenoate (n-C14:1)  (cytosol)
   Genes: M018_RS0113100 or M018_RS0108985

154. Lysophospholipase L2 (2-acylglycerophosphotidate, n-C16:0), EC 3.1.1.5
   2-hexadecanoyl-sn-glycerol 3-phosphate + Water -> Glycerol 3-phosphate + 2 proton + Hexadecanoate (n-C16:0)  (cytosol)
   Genes: M018_RS0113100 or M018_RS0108985

155. Lysophospholipase L2 (2-acylglycerophosphotidate, n-C16:1), EC 3.1.1.5
   2-hexadec-9-enoyl-sn-glycerol 3-phosphate + Water -> Glycerol 3-phosphate + 2 proton + Hexadecenoate (n-C16:1)  (cytosol)
   Genes: M018_RS0113100 or M018_RS0108985

156. Lysophospholipase L2 (2-acylglycerophosphotidate, n-C18:0), EC 3.1.1.5
   2-octadecanoyl-sn-glycerol 3-phosphate + Water -> Glycerol 3-phosphate + 2 proton + octadecanoate (n-C18:0)  (cytosol)
   Genes: M018_RS0113100 or M018_RS0108985

157. Lysophospholipase L2 (2-acylglycerophosphotidate, n-C18:1), EC 3.1.1.5
   2-octadec-11-enoyl-sn-glycerol 3-phosphate + Water -> Glycerol 3-phosphate + 2 proton + octadecenoate (n-C18:1)  (cytosol)
   Genes: M018_RS0113100 or M018_RS0108985

158. Lysophospholipase L2 (2-acylglycerophosphoethanolamine, n-C12:0), EC 3.1.1.5
   2-Acyl-sn-glycero-3-phosphoethanolamine (n-C12:0) + Water -> laurate + sn-Glycero-3-phosphoethanolamine + proton  (cytosol)
   Genes: M018_RS0113100 or M018_RS0108985

159. Lysophospholipase L2 (2-acylglycerophosphoethanolamine, n-C14:0), EC 3.1.1.5
   2-Acyl-sn-glycero-3-phosphoethanolamine (n-C14:0) + Water -> sn-Glycero-3-phosphoethanolamine + proton + tetradecanoate (n-C14:0)  (cytosol)
   Genes: M018_RS0113100 or M018_RS0108985

160. Lysophospholipase L2 (2-acylglycerophosphoethanolamine, n-C14:1), EC 3.1.1.5
   2-Acyl-sn-glycero-3-phosphoethanolamine (n-C14:1) + Water -> sn-Glycero-3-phosphoethanolamine + proton + tetradecenoate (n-C14:1)  (cytosol)
   Genes: M018_RS0113100 or M018_RS0108985

161. Lysophospholipase L2 (2-acylglycerophosphoethanolamine, n-C16:0), EC 3.1.1.5
   2-Acyl-sn-glycero-3-phosphoethanolamine (n-C16:0) + Water -> sn-Glycero-3-phosphoethanolamine + proton + Hexadecanoate (n-C16:0)  (cytosol)
   Genes: M018_RS0113100 or M018_RS0108985

162. Lysophospholipase L2 (2-acylglycerophosphoethanolamine, n-C16:1), EC 3.1.1.5
   2-Acyl-sn-glycero-3-phosphoethanolamine (n-C16:1) + Water -> sn-Glycero-3-phosphoethanolamine + proton + Hexadecenoate (n-C16:1)  (cytosol)
   Genes: M018_RS0113100 or M018_RS0108985

163. Lysophospholipase L2 (2-acylglycerophosphoethanolamine, n-C18:0), EC 3.1.1.5
   2-Acyl-sn-glycero-3-phosphoethanolamine (n-C18:0) + Water -> sn-Glycero-3-phosphoethanolamine + proton + octadecanoate (n-C18:0)  (cytosol)
   Genes: M018_RS0113100 or M018_RS0108985

164. Lysophospholipase L2 (2-acylglycerophosphoethanolamine, n-C18:1), EC 3.1.1.5
   2-Acyl-sn-glycero-3-phosphoethanolamine (n-C18:1) + Water -> sn-Glycero-3-phosphoethanolamine + proton + octadecenoate (n-C18:1)  (cytosol)
   Genes: M018_RS0113100 or M018_RS0108985

165. Lysophospholipase L2 (2-acylglycerophosphoglycerol, n-C12:0), EC 3.1.1.5
   2-Acyl-sn-glycero-3-phosphoglycerol (n-C12:0) + Water -> laurate + Glycerophosphoglycerol + proton  (cytosol)
   Genes: M018_RS0113100 or M018_RS0108985

166. Lysophospholipase L2 (2-acylglycerophosphoglycerol, n-C14:0), EC 3.1.1.5
   2-Acyl-sn-glycero-3-phosphoglycerol (n-C14:0) + Water -> Glycerophosphoglycerol + proton + tetradecanoate (n-C14:0)  (cytosol)
   Genes: M018_RS0113100 or M018_RS0108985

167. Lysophospholipase L2 (2-acylglycerophosphoglycerol, n-C14:1), EC 3.1.1.5
   2-Acyl-sn-glycero-3-phosphoglycerol (n-C14:1) + Water -> Glycerophosphoglycerol + proton + tetradecenoate (n-C14:1)  (cytosol)
   Genes: M018_RS0113100 or M018_RS0108985

168. Lysophospholipase L2 (2-acylglycerophosphoglycerol, n-C16:0), EC 3.1.1.5
   2-Acyl-sn-glycero-3-phosphoglycerol (n-C16:0) + Water -> Glycerophosphoglycerol + proton + Hexadecanoate (n-C16:0)  (cytosol)
   Genes: M018_RS0113100 or M018_RS0108985

169. Lysophospholipase L2 (2-acylglycerophosphoglycerol, n-C16:1), EC 3.1.1.5
   2-Acyl-sn-glycero-3-phosphoglycerol (n-C16:1) + Water -> Glycerophosphoglycerol + proton + Hexadecenoate (n-C16:1)  (cytosol)
   Genes: M018_RS0113100 or M018_RS0108985

170. Lysophospholipase L2 (2-acylglycerophosphoglycerol, n-C18:0), EC 3.1.1.5
   2-Acyl-sn-glycero-3-phosphoglycerol (n-C18:0) + Water -> Glycerophosphoglycerol + proton + octadecanoate (n-C18:0)  (cytosol)
   Genes: M018_RS0113100 or M018_RS0108985

171. Lysophospholipase L2 (2-acylglycerophosphoglycerol, n-C18:1), EC 3.1.1.5
   2-Acyl-sn-glycero-3-phosphoglycerol (n-C18:1) + Water -> Glycerophosphoglycerol + proton + octadecenoate (n-C18:1)  (cytosol)
   Genes: M018_RS0113100 or M018_RS0108985

172. Phosphoethanolamine Cytidyltransferase, EC 2.7.7.14
   CTP + O-phosphonatoethanaminium(1-) + proton -> CDP-ethanolamine(1-) + Diphosphate  (cytosol)
   Genes: M018_RS0102335

173. Alkyl Acylglycerol Phosphoethanolamine Transferase
   1-alkyl 2-acylglycerol + CDP-ethanolamine(1-) + proton -> 1-alkyl 2-acylglycerol 3-phosphoethanolamine + CMP + Water  (cytosol)
   Genes: WP_021359537.1 or M018_RS0103025

174. S-Adenosyl-L-Methionine:Ethanolamine-Phosphate N-Methyltransferase, EC 2.1.1.103
   S-Adenosyl-L-methionine + O-phosphonatoethanaminium(1-) <-> N-methylethanolaminium phosphate(1-) + S-Adenosyl-L-homocysteine + proton  (cytosol)
   Genes: cobA [WP_009898657.1]

175. CTP:N-methylethanolamine-phosphate cytidylyltransferase
   N-methylethanolaminium phosphate(1-) + CTP + proton <-> CDP-N-methylethanolamine + Diphosphate  (cytosol)
   Genes: ispD [WP_009895177.1] or M018_RS0114270

Subsystem: Glycerophospholipid metabolism